A KEGG organism pathway
Organism: Burkholderia mallei NCTC 10229 (Prokaryotes > Bacteria > Betaproteobacteria > Burkholderia)
Projected from a reference pathway through KEGG orthologs, so not all of it need apply to this organism.

Reaction sequence 1
(1) L-Tyrosine <=> 3-(4-Hydroxyphenyl)pyruvate. L-Tyrosine + 2-Oxoglutarate <=> 3-(4-Hydroxyphenyl)pyruvate + L-Glutamate (R00734, EC 2.6.1.57, 2.6.1.9). Catalysed by histidinol-phosphate aminotransferase: hisC-2 (BMA10229_A1499), hisC-1 (BMA10229_A1789); aromatic-amino-acid transaminase: tyrB-2 (BMA10229_0016), tyrB-1 (BMA10229_0798).
(2) 3-(4-Hydroxyphenyl)pyruvate => Homogentisate. 3-(4-Hydroxyphenyl)pyruvate + Oxygen <=> Homogentisate + CO2 (R02521, EC 1.13.11.27). Catalysed by 4-hydroxyphenylpyruvate dioxygenase: hppD (BMA10229_A1975).
(3) Homogentisate => 4-Maleylacetoacetate. Homogentisate + Oxygen <=> 4-Maleylacetoacetate (R02519, EC 1.13.11.5). Catalysed by homogentisate 1,2-dioxygenase: hmgA (BMA10229_A2688).
(4) 4-Maleylacetoacetate <=> 4-Fumarylacetoacetate (R03181, EC 5.2.1.2). Catalysed by maleylacetoacetate isomerase: maiA (BMA10229_A1492).
(5) 4-Fumarylacetoacetate => Acetoacetate + Fumarate. Acetoacetate + Fumarate <=> 4-Fumarylacetoacetate + H2O (R01364, EC 3.7.1.2). Catalysed by fumarylacetoacetase: fahA (BMA10229_A2689); fumarylacetoacetate (FAA) hydrolase: BMA10229_A1349.

Reaction sequence 2
(1) 3,4-Dihydroxyphenylacetate <=> 2-Hydroxy-5-carboxymethylmuconate semialdehyde. 3,4-Dihydroxyphenylacetate + Oxygen <=> 2-Hydroxy-5-carboxymethylmuconate semialdehyde (R03303, EC 1.13.11.15). Catalysed by 3,4-dihydroxyphenylacetate 2,3-dioxygenase: hpaD (BMA10229_0103).
(2) 2-Hydroxy-5-carboxymethylmuconate semialdehyde <=> 5-Carboxymethyl-2-hydroxymuconate. 2-Hydroxy-5-carboxymethylmuconate semialdehyde + NAD+ + H2O <=> 5-Carboxymethyl-2-hydroxymuconate + NADH + H+ (R04418, EC 1.2.1.60). Catalysed by 5-carboxymethyl-2-hydroxymuconic-semialdehyde dehydrogenase: hpaE (BMA10229_0102).
(3) 5-Carboxymethyl-2-hydroxymuconate <=> 5-Carboxy-2-oxohept-3-enedioate (R04379, EC 5.3.3.10). Catalysed by 5-carboxymethyl-2-hydroxymuconate isomerase: hpaF (BMA10229_0104).
(4) 5-Carboxy-2-oxohept-3-enedioate => 2-Hydroxyhepta-2,4-dienedioate. 5-Carboxy-2-oxohept-3-enedioate <=> 2-Hydroxyhepta-2,4-dienedioate + CO2 (R04380, EC 4.1.1.68). Catalysed by 5-oxopent-3-ene-1,2,5-tricarboxylate decarboxylase / 2-hydroxyhepta-2,4-diene-1,7-dioate isomerase: BMA10229_0100, BMA10229_0101.
(5) 2-Hydroxyhepta-2,4-dienedioate <=> 2-Oxohept-3-enedioate. 2-Oxohept-3-enedioate <=> 2-Hydroxyhepta-2,4-dienedioate (R04134, EC 5.3.3.-). Catalysed by 5-oxopent-3-ene-1,2,5-tricarboxylate decarboxylase / 2-hydroxyhepta-2,4-diene-1,7-dioate isomerase: BMA10229_0100, BMA10229_0101.

Further reactions
- 3,4-Dihydroxyphenylacetaldehyde => 3,4-Dihydroxyphenylacetate. 3,4-Dihydroxyphenylacetaldehyde + NAD+ + H2O <=> 3,4-Dihydroxyphenylacetate + NADH + H+ (R03300, EC 1.2.1.39). Catalysed by phenylacetaldehyde dehydrogenase: BMA10229_0628, BMA10229_A1837.
- 4-Hydroxyphenylacetaldehyde <=> 4-Hydroxyphenylacetate. 4-Hydroxyphenylacetaldehyde + NAD+ + H2O <=> 4-Hydroxyphenylacetate + NADH + H+ (R02695, EC 1.2.1.39). Catalysed by phenylacetaldehyde dehydrogenase: BMA10229_0628, BMA10229_A1837.
- 3-Fumarylpyruvate => Pyruvate + Fumarate. 3-Fumarylpyruvate + H2O <=> Fumarate + Pyruvate (R01085, EC 3.7.1.20). Catalysed by fumarylpyruvate hydrolase: BMA10229_0429.
- 2-Hydroxyhepta-2,4-dienedioate => 2,4-Dihydroxyhept-2-enedioate. 2-Hydroxyhepta-2,4-dienedioate + H2O <=> 2,4-Dihydroxyhept-2-enedioate (R06897, EC 4.2.1.-). Catalysed by 2-oxo-hept-3-ene-1,7-dioate hydratase: hpaH (BMA10229_0105).
- Succinate semialdehyde => Succinate. Succinate semialdehyde + NAD+ + H2O <=> Succinate + NADH + H+ (R00713, EC 1.2.1.16). Catalysed by succinate-semialdehyde dehydrogenase / glutarate-semialdehyde dehydrogenase: gabD (BMA10229_2123).
- Succinate semialdehyde => Succinate. Succinate semialdehyde + NADP+ + H2O <=> Succinate + NADPH + H+ (R00714, EC 1.2.1.16, 1.2.1.79). Catalysed by succinate-semialdehyde dehydrogenase / glutarate-semialdehyde dehydrogenase: gabD.
- 2-Oxohept-3-enedioate => 2,4-Dihydroxyhept-2-enedioate. 2-Oxohept-3-enedioate + H2O <=> 2,4-Dihydroxyhept-2-enedioate (R04132, EC 4.2.1.-). Catalysed by 2-oxo-hept-3-ene-1,7-dioate hydratase: hpaH.
- 3,4-Dihydroxyphenylethyleneglycol <=> 3,4-Dihydroxymandelaldehyde. 3,4-Dihydroxyphenylethyleneglycol + NAD+ <=> 3,4-Dihydroxymandelaldehyde + NADH + H+ (R04880, EC 1.1.1.1). Catalysed by S-(hydroxymethyl)glutathione dehydrogenase / alcohol dehydrogenase: BMA10229_A2456.

This pathway is Tyrosine metabolism - Burkholderia mallei NCTC 10229.
KEGG pathway bml00350
Class: Metabolism > Amino acid metabolism

Modules complete in this genome
- Tyrosine degradation, tyrosine => homogentisate (M00044)
- Homoprotocatechuate degradation, homoprotocatechuate => 2-oxohept-3-enedioate (M00533)
